A KEGG organism pathway
Organism: Chlamydia trachomatis G/9301 (Prokaryotes > Bacteria > Chlamydiota > Chlamydia)
Derived from the reference map by orthology, which does not show that the pathway is active here.

## Reaction sequence 1
(1) beta-D-Glucose 6-phosphate <=> D-Glucono-1,5-lactone 6-phosphate. beta-D-Glucose 6-phosphate + NADP+ <=> D-Glucono-1,5-lactone 6-phosphate + NADPH + H+ (R02736, EC 1.1.1.363, 1.1.1.49). Catalysed by glucose-6-phosphate 1-dehydrogenase: CTG9301_00955. Alternatively: beta-D-Glucose 6-phosphate + NAD+ <=> D-Glucono-1,5-lactone 6-phosphate + NADH + H+ (R10907, EC 1.1.1.363). Catalysed by glucose-6-phosphate 1-dehydrogenase: CTG9301_00955.
(2) D-Glucono-1,5-lactone 6-phosphate <=> 6-Phospho-D-gluconate. D-Glucono-1,5-lactone 6-phosphate + H2O <=> 6-Phospho-D-gluconate (R02035, EC 3.1.1.31). Catalysed by 6-phosphogluconolactonase: CTG9301_00960.
(3) 6-Phospho-D-gluconate <=> D-Ribulose 5-phosphate. 6-Phospho-D-gluconate + NADP+ <=> D-Ribulose 5-phosphate + CO2 + NADPH + H+ (R01528, EC 1.1.1.44). Catalysed by 6-phosphogluconate dehydrogenase: CTG9301_00330. Alternatively: 6-Phospho-D-gluconate + NAD+ <=> D-Ribulose 5-phosphate + CO2 + NADH + H+ (R10221, EC 1.1.1.343). Catalysed by 6-phosphogluconate dehydrogenase: CTG9301_00330.
(4) D-Ribulose 5-phosphate <=> D-Xylulose 5-phosphate (R01529, EC 5.1.3.1). Catalysed by ribulose-phosphate 3-epimerase: CTG9301_00625.
(5) From the product of step 3: D-Ribulose 5-phosphate <=> D-Ribose 5-phosphate. D-Ribose 5-phosphate <=> D-Ribulose 5-phosphate (R01056, EC 5.3.1.6). Catalysed by ribose 5-phosphate isomerase A: CTG9301_01095.
(6) D-Ribose 5-phosphate + D-Xylulose 5-phosphate <=> Sedoheptulose 7-phosphate + D-Glyceraldehyde 3-phosphate. Sedoheptulose 7-phosphate + D-Glyceraldehyde 3-phosphate <=> D-Ribose 5-phosphate + D-Xylulose 5-phosphate (R01641, EC 2.2.1.1). Catalysed by transketolase: CTG9301_03985.
(7) Sedoheptulose 7-phosphate + D-Glyceraldehyde 3-phosphate <=> D-Erythrose 4-phosphate + D-Fructose 6-phosphate (R08575, EC 2.2.1.2). Catalysed by transaldolase: CTG9301_01600.
(8) D-Erythrose 4-phosphate + D-Xylulose 5-phosphate <=> D-Fructose 6-phosphate + D-Glyceraldehyde 3-phosphate. D-Fructose 6-phosphate + D-Glyceraldehyde 3-phosphate <=> D-Erythrose 4-phosphate + D-Xylulose 5-phosphate (R01067, EC 2.2.1.1). Catalysed by transketolase: CTG9301_03985.
(9) D-Fructose 6-phosphate <=> alpha-D-Glucose 6-phosphate. alpha-D-Glucose 6-phosphate <=> D-Fructose 6-phosphate (R13199, EC 5.3.1.9). Catalysed by glucose-6-phosphate isomerase: pgi (CTG9301_01955).
(10) alpha-D-Glucose 6-phosphate <=> beta-D-Glucose 6-phosphate (R02739, EC 5.3.1.9). Catalysed by glucose-6-phosphate isomerase: pgi.

## Reaction sequence 2 (genes listed for only part of it)
(1) CO2 + D-Ribulose 1,5-bisphosphate <=> 3-Phospho-D-glycerate. Reaction R00024. No gene is listed for this step.
(2) 3-Phospho-D-glycerate <=> 3-Phospho-D-glyceroyl phosphate. ATP + 3-Phospho-D-glycerate <=> ADP + 3-Phospho-D-glyceroyl phosphate (R01512, EC 2.7.2.3). Catalysed by phosphoglycerate kinase: pgk (CTG9301_03680).
(3) 3-Phospho-D-glyceroyl phosphate <=> D-Glyceraldehyde 3-phosphate. D-Glyceraldehyde 3-phosphate + Orthophosphate + NAD+ <=> 3-Phospho-D-glyceroyl phosphate + NADH + H+ (R01061, EC 1.2.1.12). Catalysed by glyceraldehyde 3-phosphate dehydrogenase (phosphorylating): CTG9301_02665.
(4) D-Glyceraldehyde 3-phosphate <=> Glycerone phosphate (R01015, EC 5.3.1.1). Catalysed by triosephosphate isomerase (TIM): tpiA (CTG9301_01680).
(5) D-Glyceraldehyde 3-phosphate + Glycerone phosphate <=> D-Fructose 1,6-bisphosphate. D-Fructose 1,6-bisphosphate <=> Glycerone phosphate + D-Glyceraldehyde 3-phosphate (R01068, EC 4.1.2.13). Catalysed by fructose-bisphosphate aldolase, class I: CTG9301_01105.
(6) D-Fructose 1,6-bisphosphate <=> D-Fructose 6-phosphate. Reaction R00762. No gene is listed for this step.
(7) D-Fructose 6-phosphate + D-Glyceraldehyde 3-phosphate <=> D-Erythrose 4-phosphate + D-Xylulose 5-phosphate. Reaction R01067 (CTG9301_03985), as in step 8 of reaction sequence 1.
(8) D-Erythrose 4-phosphate + Glycerone phosphate <=> Sedoheptulose 1,7-bisphosphate. Sedoheptulose 1,7-bisphosphate <=> Glycerone phosphate + D-Erythrose 4-phosphate (R01829, EC 4.1.2.13). Catalysed by fructose-bisphosphate aldolase, class I: CTG9301_01105.
(9) From the product of step 7: D-Erythrose 4-phosphate + D-Fructose 6-phosphate <=> Sedoheptulose 7-phosphate + D-Glyceraldehyde 3-phosphate. Reaction R08575 (CTG9301_01600), as in step 7 of reaction sequence 1.
(10) From the product of step 8: Sedoheptulose 1,7-bisphosphate <=> Sedoheptulose 7-phosphate. Reaction R01845. No gene is listed for this step.
(11) Sedoheptulose 7-phosphate + D-Glyceraldehyde 3-phosphate <=> D-Ribose 5-phosphate + D-Xylulose 5-phosphate. Reaction R01641 (CTG9301_03985), as in step 6 of reaction sequence 1.
(12) D-Ribose 5-phosphate <=> D-Ribulose 5-phosphate. Reaction R01056 (CTG9301_01095), as in step 5 of reaction sequence 1.
(13) From the product of step 11: D-Xylulose 5-phosphate <=> D-Ribulose 5-phosphate. Reaction R01529 (CTG9301_00625), as in step 4 of reaction sequence 1.
(14) D-Ribulose 5-phosphate <=> D-Ribulose 1,5-bisphosphate. Reaction R01523. No gene is listed for this step.

## Further reactions
* Acetyl-CoA <=> Malonyl-CoA. ATP + Acetyl-CoA + HCO3- <=> ADP + Orthophosphate + Malonyl-CoA (R00742, EC 6.4.1.2). Catalysed by acetyl-CoA carboxylase, biotin carboxylase subunit: CTG9301_00640; acetyl-CoA carboxylase carboxyl transferase subunit alpha: CTG9301_01360; acetyl-CoA carboxylase carboxyl transferase subunit beta: CTG9301_01505; acetyl-CoA carboxylase biotin carboxyl carrier protein: CTG9301_00635.
* Succinate <=> Fumarate. Quinone + Succinate <=> Hydroquinone + Fumarate (R02164, EC 1.3.5.1). Catalysed by succinate dehydrogenase flavoprotein subunit: CTG9301_03120; succinate dehydrogenase iron-sulfur subunit: sdhB (CTG9301_03115); succinate dehydrogenase cytochrome b subunit: CTG9301_03125.
* Fumarate <=> (S)-Malate. (S)-Malate <=> Fumarate + H2O (R01082, EC 4.2.1.2). Catalysed by fumarate hydratase, class II: fumC (CTG9301_04565).
* Oxaloacetate <=> (S)-Malate. (S)-Malate + NAD+ <=> Oxaloacetate + NADH + H+ (R00342, EC 1.1.1.37). Catalysed by malate dehydrogenase: CTG9301_01945.
* Succinate <=> Succinyl-CoA. ATP + Succinate + CoA <=> ADP + Orthophosphate + Succinyl-CoA (R00405, EC 6.2.1.5). Catalysed by succinyl-CoA synthetase alpha subunit: CTG9301_04380; succinyl-CoA synthetase beta subunit: sucC (CTG9301_04375).
* Glycine <=> L-Serine. 5,10-Methylenetetrahydrofolate + Glycine + H2O <=> Tetrahydrofolate + L-Serine (R00945, EC 2.1.2.1). Catalysed by glycine hydroxymethyltransferase: CTG9301_02245.
* 2-Phospho-D-glycerate <=> Phosphoenolpyruvate. 2-Phospho-D-glycerate <=> Phosphoenolpyruvate + H2O (R00658, EC 4.2.1.11). Catalysed by enolase 1/2/3: eno (CTG9301_03095).
* 10-Formyltetrahydrofolate <=> 5,10-Methenyltetrahydrofolate. 5,10-Methenyltetrahydrofolate + H2O <=> 10-Formyltetrahydrofolate + H+ (R01655, EC 3.5.4.9). Catalysed by methylenetetrahydrofolate dehydrogenase (NADP+) / methenyltetrahydrofolate cyclohydrolase: CTG9301_00410.
* 5,10-Methenyltetrahydrofolate <=> 5,10-Methylenetetrahydrofolate. 5,10-Methylenetetrahydrofolate + NADP+ <=> 5,10-Methenyltetrahydrofolate + NADPH (R01220, EC 1.5.1.5). Catalysed by methylenetetrahydrofolate dehydrogenase (NADP+) / methenyltetrahydrofolate cyclohydrolase: CTG9301_00410.
* (2R)-3-Sulfolactate <=> 3-Sulfopyruvate. (2R)-3-Sulfolactate + NAD+ <=> 3-Sulfopyruvate + NADH + H+ (R07136, EC 1.1.1.37). Catalysed by malate dehydrogenase: CTG9301_01945.
* L-Aspartate <=> 4-Phospho-L-aspartate. ATP + L-Aspartate <=> ADP + 4-Phospho-L-aspartate (R00480, EC 2.7.2.4). Catalysed by aspartate kinase: CTG9301_01875.
* 4-Phospho-L-aspartate <=> L-Aspartate 4-semialdehyde. L-Aspartate 4-semialdehyde + Orthophosphate + NADP+ <=> 4-Phospho-L-aspartate + NADPH + H+ (R02291, EC 1.2.1.11). Catalysed by aspartate-semialdehyde dehydrogenase: CTG9301_01880.
* D-Fructose 6-phosphate <=> D-Fructose 1,6-bisphosphate. ATP + D-Fructose 6-phosphate <=> ADP + D-Fructose 1,6-bisphosphate (R00756, EC 2.7.1.11). Catalysed by 6-phosphofructokinase 1: CTG9301_01055.
* Sulfite <=> Hydrogen sulfide. Hydrogen sulfide + 3 NADP+ + 3 H2O <=> Sulfite + 3 NADPH + 3 H+ (R00858, EC 1.8.1.2). Catalysed by sulfite reductase (NADPH) flavoprotein alpha-component: CTG9301_02265.
* Pyruvate <=> Phosphoenolpyruvate. ATP + Pyruvate <=> ADP + Phosphoenolpyruvate (R00200, EC 2.7.1.40). Catalysed by pyruvate kinase: CTG9301_01705.
* Pyruvate <=> Acetyl-CoA. Pyruvate + CoA + NAD+ <=> Acetyl-CoA + CO2 + NADH + H+ (R00209, EC 1.2.1.104). Catalysed by pyruvate dehydrogenase E1 component subunit alpha: CTG9301_01260; pyruvate dehydrogenase E1 component subunit beta: CTG9301_01265; dihydrolipoyl dehydrogenase: CTG9301_02935; pyruvate dehydrogenase E2 component (dihydrolipoyllysine-residue acetyltransferase): CTG9301_01270.
* Oxaloacetate <=> Phosphoenolpyruvate. GTP + Oxaloacetate <=> GDP + Phosphoenolpyruvate + CO2 (R00431, EC 4.1.1.32). Catalysed by phosphoenolpyruvate carboxykinase (GTP): CTG9301_03770.
* Oxaloacetate <=> Phosphoenolpyruvate. ITP + Oxaloacetate <=> IDP + Phosphoenolpyruvate + CO2 (R00726, EC 4.1.1.32). Catalysed by phosphoenolpyruvate carboxykinase (GTP): CTG9301_03770.
* 2-Oxoglutarate <=> Succinyl-CoA. 2-Oxoglutarate + CoA + NAD+ <=> Succinyl-CoA + CO2 + NADH + H+ (R08549, EC 1.2.1.105). Catalysed by 2-oxoglutarate dehydrogenase E1 component: sucA (CTG9301_00285); dihydrolipoyl dehydrogenase: CTG9301_02935; 2-oxoglutarate dehydrogenase E2 component (dihydrolipoamide succinyltransferase): CTG9301_00290, CTG9301_02070.
* L-Glutamate <=> L-Glutamyl-tRNA(Glu). tRNA(Glu) + L-Glutamate + ATP <=> L-Glutamyl-tRNA(Glu) + Diphosphate + AMP (R05578, EC 6.1.1.17). Catalysed by glutamyl-tRNA synthetase: gltX (CTG9301_02325).
* L-Glutamyl-tRNA(Glu) <=> (S)-4-Amino-5-oxopentanoate. L-Glutamyl-tRNA(Glu) + NADPH + H+ <=> (S)-4-Amino-5-oxopentanoate + tRNA(Glu) + NADP+ (R04109, EC 1.2.1.70). Catalysed by glutamyl-tRNA reductase: hemA (CTG9301_03505).
* (S)-4-Amino-5-oxopentanoate <=> 5-Aminolevulinate. 5-Aminolevulinate <=> (S)-4-Amino-5-oxopentanoate (R02272, EC 5.4.3.8). Catalysed by glutamate-1-semialdehyde 2,1-aminomutase: CTG9301_01080.
* 5-Aminolevulinate <=> Porphobilinogen. 2 5-Aminolevulinate <=> Porphobilinogen + 2 H2O (R00036, EC 4.2.1.24). Catalysed by porphobilinogen synthase: CTG9301_03345.
* Porphobilinogen <=> Hydroxymethylbilane. 4 Porphobilinogen + H2O <=> Hydroxymethylbilane + 4 Ammonia (R00084, EC 2.5.1.61). Catalysed by hydroxymethylbilane synthase: CTG9301_01535.
* Hydroxymethylbilane <=> Uroporphyrinogen III. Hydroxymethylbilane <=> Uroporphyrinogen III + H2O (R03165, EC 4.2.1.75). Catalysed by uroporphyrinogen-III synthase: hemD (CTG9301_02255).
* D-Fructose 6-phosphate <=> D-Fructose 1,6-bisphosphate. Diphosphate + D-Fructose 6-phosphate <=> Orthophosphate + D-Fructose 1,6-bisphosphate (R00764, EC 2.7.1.90). Catalysed by diphosphate-dependent phosphofructokinase: CTG9301_01065.
* L-Serine <=> 5,10-Methylenetetrahydromethanopterin. L-Serine + 5,6,7,8-Tetrahydromethanopterin <=> 5,10-Methylenetetrahydromethanopterin + Glycine + H2O (R09099, EC 2.1.2.1). Catalysed by glycine hydroxymethyltransferase: CTG9301_02245.
* 2-Phospho-D-glycerate <=> 3-Phospho-D-glycerate (R01518, EC 5.4.2.11). Catalysed by 2,3-bisphosphoglycerate-dependent phosphoglycerate mutase: CTG9301_03830.
* alpha-D-Glucose 6-phosphate <=> beta-D-Fructose 6-phosphate (R02740, EC 5.3.1.9). Catalysed by glucose-6-phosphate isomerase: pgi.
* 4-Hydroxybenzoate <=> Phenol. 4-Hydroxybenzoate <=> Phenol + CO2 (R01238, EC 4.1.1.61). Catalysed by flavin prenyltransferase: CTG9301_01130; 4-hydroxybenzoate decarboxylase subunit C: CTG9301_00440.
* L-Aspartate 4-semialdehyde <=> (2S,4S)-4-Hydroxy-2,3,4,5-tetrahydrodipicolinate. L-Aspartate 4-semialdehyde + Pyruvate <=> (2S,4S)-4-Hydroxy-2,3,4,5-tetrahydrodipicolinate + H2O (R10147, EC 4.3.3.7). Catalysed by 4-hydroxy-tetrahydrodipicolinate synthase: CTG9301_01870.
* 3'-Phosphoadenylyl sulfate <=> Adenylyl sulfate. 3'-Phosphoadenylyl sulfate + H2O <=> Adenylyl sulfate + Orthophosphate (R00508, EC 3.1.3.7). Catalysed by 3'(2'), 5'-bisphosphate nucleotidase: CTG9301_04110.
* D-Fructose 1-phosphate <=> Glycerone phosphate. D-Fructose 1-phosphate <=> Glycerone phosphate + D-Glyceraldehyde (R02568, EC 4.1.2.13). Catalysed by fructose-bisphosphate aldolase, class I: CTG9301_01105.
* LL-2,6-Diaminoheptanedioate <=> meso-2,6-Diaminoheptanedioate (R02735, EC 5.1.1.7). Catalysed by diaminopimelate epimerase: dapF (CTG9301_02235).
* 2,3,4,5-Tetrahydrodipicolinate <=> (2S,4S)-4-Hydroxy-2,3,4,5-tetrahydrodipicolinate. 2,3,4,5-Tetrahydrodipicolinate + NAD+ + H2O <=> (2S,4S)-4-Hydroxy-2,3,4,5-tetrahydrodipicolinate + NADH + H+ (R04198, EC 1.17.1.8). Catalysed by 4-hydroxy-tetrahydrodipicolinate reductase: CTG9301_01885.
* 2,3,4,5-Tetrahydrodipicolinate <=> (2S,4S)-4-Hydroxy-2,3,4,5-tetrahydrodipicolinate. 2,3,4,5-Tetrahydrodipicolinate + NADP+ + H2O <=> (2S,4S)-4-Hydroxy-2,3,4,5-tetrahydrodipicolinate + NADPH + H+ (R04199, EC 1.17.1.8). Catalysed by 4-hydroxy-tetrahydrodipicolinate reductase: CTG9301_01885.

This pathway is Microbial metabolism in diverse environments - Chlamydia trachomatis G/9301.
KEGG pathway ctv01120
Class: Pathway map

## Modules complete in this genome
* Pentose phosphate pathway (Pentose phosphate cycle) (M00004)
* Pentose phosphate pathway, oxidative phase, glucose-6P => ribulose-5P (M00006)
* Pentose phosphate pathway, non-oxidative phase, fructose-6P => ribose-5P (M00007)

## Related pathways
* Glycolysis / Gluconeogenesis; Citrate cycle (TCA cycle); Pentose phosphate pathway; Fructose and mannose metabolism; Purine metabolism; Glycine, serine and threonine metabolism; Lysine biosynthesis; Lysine degradation; Pyruvate metabolism; Glyoxylate and dicarboxylate metabolism; Methane metabolism; Carbon fixation by Calvin cycle; Other carbon fixation pathways; Nicotinate and nicotinamide metabolism; Sulfur metabolism
